Nitrotoluene degradation in Coprobacter fastidiosus (metagenomic species pangenome msp_0139)
Subsystem of Gut microbiome atlas model msp_0139, a genome-scale metabolic model of Coprobacter fastidiosus (metagenomic species pangenome msp_0139). It holds 3 reactions.
The model file names no subsystems; reactions are grouped by the subsystem or pathway that their identifiers have in BiGG, VMH, KEGG or MetaCyc, so a group may be only a fragment of its pathway.

1. rxn07804, EC 1.-.-.-
   2 NADPH + 2 H+ + Trinitrotoluene -> H2O + 2 NADP + 4-Hydroxylamino-2,6-dinitrotoluene  (cytosol)

2. rxn07807, EC 1.-.-.-
   2 NADH + 2 H+ + Trinitrotoluene -> H2O + 2 NAD + 4-Hydroxylamino-2,6-dinitrotoluene  (cytosol)

3. rxn07832, EC 1.-.-.-
   2 NADH + 2 H+ + Trinitrotoluene <-> H2O + 2 NAD + 2-Hydroxylamino-4,6-dinitrotoluene  (cytosol)